One subsystem of Path2Models BMID000000140312, a genome-scale metabolic model of Brachyspira hyodysenteriae (strain ATCC 49526 / WA1): 5 reactions and 2 genes.
The model assigns no subsystems; reactions are grouped by the KEGG pathway of their KEGG reaction, so a group may be only a fragment of its pathway. Arrows are two-way because the pipeline did not curate directions.

- H(+) + NADH(2-) + trans-3-Chloroallyl aldehyde <=> 3-chloroprop-2-en-1-ol + NAD(+) in the intracellular. trans-3-Chloro-2-propene-1-ol:NAD+ oxidoreductase (EC 1.1.1.1), encoded by BHWA1_01827.
- H(+) + NADH(2-) + cis-3-Chloroallyl aldehyde <=> cis-3-chloroprop-2-en-1-ol + NAD(+) in the intracellular. cis-3-chloro-2-propene-1-ol:NAD+ oxidoreductase (EC 1.1.1.1), encoded by BHWA1_01827.
- 2 H(+) + NADH(2-) + chloroacetate <=> chloroacetaldehyde + H2O + NAD(+) in the intracellular. Chloroacetaldehyde:NAD+ oxidoreductase (EC 1.2.1.-, 1.2.1.3), encoded by BHWA1_00568.
- H2O + trans-3-Chloroallyl aldehyde <=> 2 H(+) + 3-chloroacrylate in the intracellular. R05237 (EC 1.2.1.3), encoded by BHWA1_00568.
- H2O + cis-3-Chloroallyl aldehyde <=> 2 H(+) + cis-3-Chloroacrylic acid in the intracellular. R05238 (EC 1.2.1.3), encoded by BHWA1_00568.

Subsystem: Chloroalkane and chloroalkene degradation